Unassigned in Salmonella enterica subsp enterica serovar Enteritidis str CVM 81 2490
Subsystem of AGORA2 Salmonella enterica subsp enterica serovar Enteritidis str CVM 81 2490, a genome-scale metabolic model of Salmonella enterica subsp enterica serovar Enteritidis str CVM 81 2490, version 2.01. It holds 6 reactions and 12 genes.

reaction | equation | compartment | EC | gene rule | PMID
Oxaloacetate Decarboxylase | H+ + Oxaloacetate => CO2 + Pyruvate | cytosol | 1.1.1.38, 1.1.1.40, 4.1.1.-, 4.1.1.3 | (SEEE2490_RS32525 or SEEE2490_RS43875 or SEEE2490_RS34240) or (SEEE2490_RS32530 or SEEE2490_RS34245) or (SEEE2490_RS34250 or SEEE2490_RS32535) | -
Propanoate:CoA ligase (AMP-forming) irreversible | ATP + H+ + Propionate => Propinol adenylate + Diphosphate | cytosol | - | SEEE2490_RS29375 | -
Propinol Adenylate:Coa Ligase (AMP-Forming) Ec:6.2.1.17 Ec:6.2.1.1 | Propinol adenylate + CoA <=> AMP + H+ + Propanoyl-CoA | cytosol | 6.2.1.17 | SEEE2490_RS29375 | -
ATP:(R)-Glycerate 3-Phosphotransferase Ec:2.7.1.31 | ATP + D-glycerate => 3-Phospho-D-glycerate + ADP + H+ | cytosol | 2.7.1.31 | SEEE2490_RS44600 or SEEE2490_RS37725 or SEEE2490_RS31605 | -
Isocitrate:NADP+ Oxidoreductase (Decarboxylating) Ec:1.1.1.42 | Isocitrate + NADP+ <=> oxalatosuccinate(3-) + H+ + NADPH | cytosol | 1.1.1.42 | SEEE2490_RS28310 | -
Oxalosuccinate:NADP+ Oxidoreductase (Decarboxylating) Ec:1.1.1.42 | oxalatosuccinate(3-) + H+ => 2-Oxoglutarate + CO2 | cytosol | 1.1.1.42 | SEEE2490_RS28310 | -

Genes: SEEE2490_RS32525, SEEE2490_RS43875, SEEE2490_RS34240, SEEE2490_RS32530, SEEE2490_RS34245, SEEE2490_RS34250, SEEE2490_RS32535, SEEE2490_RS28310, SEEE2490_RS29375, SEEE2490_RS44600, SEEE2490_RS37725, SEEE2490_RS31605